One subsystem of Lactobacillus brevis strain BSO 310 (Tjmoutinho/Lactobacillus), a genome-scale metabolic model of Levilactobacillus brevis: 4 reactions and 2 genes.
The model file names no subsystems; reactions are grouped by the subsystem or pathway that their identifiers have in BiGG, VMH, KEGG or MetaCyc, so a group may be only a fragment of its pathway.

1. (2S,3S)-3-hydroxy-2-methylbutanoyl-CoA:NAD+ oxidoreductase, EC 1.1.1.178, 1.1.1.35
   NAD + 2-methyl-3-hydroxy-butyryl-CoA <-> NADH + H+ + 2-Methylacetoacetyl-CoA  (cytosol)
   Genes: 1580__SBML_DOTZSBML_DOT__peg_._829 or 1580__SBML_DOTZSBML_DOT__peg_._829

2. acetyl-CoA:propanoyl-CoA 2-C-acetyltransferase, EC 2.3.1.16, 2.3.1.9
   Acetyl-CoA + Propionyl-CoA <-> CoA + 2-Methylacetoacetyl-CoA  (cytosol)
   Genes: 1580__SBML_DOTZSBML_DOT__peg_._628

3. L-leucine:NAD+ oxidoreductase(deaminating), EC 1.4.1.9
   H2O + NAD + L-Leucine -> NADH + NH3 + H+ + 4MOP  (cytosol)

4. (2S,3S)-3-Hydroxy-2-methylbutanoyl-CoA hydro-liase, EC 4.2.1.17
   2-methyl-3-hydroxy-butyryl-CoA -> H2O + Tiglyl-CoA  (cytosol)

Genes: 1580__SBML_DOTZSBML_DOT__peg_._829, 1580__SBML_DOTZSBML_DOT__peg_._628

Subsystem: Valine, leucine and isoleucine degradation